Sucrose Metabolism in Nitrosococcus oceani ATCC 19707
Subsystem of Nitrosococcus_oceani_ATCC_19707_SEED_model (yw595/SEED), a genome-scale metabolic model of Nitrosococcus oceani ATCC 19707. It holds 4 reactions and 3 genes.

- ATP + Glucose-1-phosphate <=> PPi + ADPglucose in the cytosol. ATP:alpha-D-glucose-1-phosphate adenyltransferase (EC 2.7.7.27), encoded by peg.1057.
- UTP + Glucose-1-phosphate <=> PPi + UDP-glucose in the cytosol. UTP:alpha-D-glucose-1-phosphate uridylyltransferase (EC 2.7.7.9), encoded by peg.1520.
- ATP + beta-D-Glucose <=> ADP + beta-D-Glucose 6-phosphate in the cytosol. ATP:D-glucose 6-phosphotransferase (EC 2.7.1.1), encoded by peg.1387.
- ATP + D-Glucose <=> ADP + D-glucose-6-phosphate in the cytosol. ATP:D-glucose 6-phosphotransferase (EC 2.7.1.2), encoded by peg.1387.

Genes: peg.1057, peg.1520, peg.1387